De Novo Triacylglycerol Biosynthesis TG(20:0/22:4(7Z,10Z,13Z,16Z)/18:3(9Z,12Z,15Z)) (PW135416)

Organism: Mus musculus
Category: Metabolic
Propagated by homology from PW020186

Description:
A triglyceride (TG, triacylglycerol, TAG, or triacylglyceride) is an ester derived from glycerol and three fatty acids. Triglycerides are the main constituents of body fat in humans and other animals, as well as vegetable fat. They are also present in the blood to enable the bidirectional transference of adipose fat and blood glucose from the liver, and are a major component of human skin oils. (Wikipedia) De novo biosynthesis of triglycerides is also known as the phosphatidic acid pathway, and it is mainly associated with the liver and adipose tissue. All membrane-localized enzymes are coloured dark green in the image. First, dihydroxyacetone phosphate (or glycerone phosphate) from glycolysis is used by the cytosolic enzyme glycerol-3-phosphate dehydrogenase [NAD(+)] to synthesize sn-glycerol 3-phosphate. Second, the mitochondrial outer membrane enzyme glycerol-3-phosphate acyltransferase esterifies an acyl-group to the sn-1 position of sn-glycerol 3-phosphate to form 1-acyl-sn-glycerol 3-phosphate (lysophosphatidic acid or LPA). The next three steps are localized to the endoplasmic reticulum membrane. The enzyme 1-acyl-sn-glycerol-3-phosphate acyltransferase converts LPA into phosphatidic acid (1,2-diacyl-sn-glycerol 3-phosphate) by esterifying an acyl-group to the sn-2 position of the glycerol backbone. Next, magnesium-dependent phosphatidate phosphatase catalyzes the conversion of phosphatidic acid into diacylglycerol. Last, the enzyme diacylglycerol O-acyltransferase synthesizes triacylglycerol from diacylglycerol and a fatty acyl-CoA.

Proteins:
Glycerol-3-phosphate dehydrogenase [NAD(+)], cytoplasmic (Gpd1, P13707)

Metabolites:
Adrenoyl-CoA; Coenzyme A; DG(20:0/22:4(7Z,10Z,13Z,16Z)/0:0); Dihydroxyacetone phosphate; Eicosanoyl-CoA; Glycerol 3-phosphate; Hydrogen Ion; LysoPA(20:0/0:0); NAD; NADH; PA(20:0/22:4(7Z,10Z,13Z,16Z)); Phosphate; TG(20:0/22:4(7Z,10Z,13Z,16Z)/18:3(9Z,12Z,15Z)); Water; α-Linolenoyl-CoA

Reactions among these elements:
1. Dihydroxyacetone phosphate + NADH => Glycerol 3-phosphate + NAD; catalysed by Glycerol-3-phosphate dehydrogenase [NAD(+)], cytoplasmic (Gpd1)
2. Eicosanoyl-CoA + Glycerol 3-phosphate => Coenzyme A + LysoPA(20:0/0:0); catalysed by Glycerol-3-phosphate acyltransferase (Gpam)
3. LysoPA(20:0/0:0) + Adrenoyl-CoA => Coenzyme A + PA(20:0/22:4(7Z,10Z,13Z,16Z)); catalysed by 1-Acyl-sn-glycerol-3-phosphate acyltransferase (Agpat2)
4. PA(20:0/22:4(7Z,10Z,13Z,16Z)) + Water => DG(20:0/22:4(7Z,10Z,13Z,16Z)/0:0) + Phosphate; catalysed by Phosphatidate phosphatase (Lpin1)
5. DG(20:0/22:4(7Z,10Z,13Z,16Z)/0:0) + α-Linolenoyl-CoA => TG(20:0/22:4(7Z,10Z,13Z,16Z)/18:3(9Z,12Z,15Z)) + Coenzyme A; catalysed by Diacylglycerol O-acyltransferase